AGORA 1.03 Enterococcus saccharolyticus DSM8903: Tyrosine metabolism
Organism: Enterococcus saccharolyticus DSM8903
4 reactions and 9 genes.

1. 3, 4-Dihydroxyphenylethyleneglycol:NAD+ Oxidoreductase (34DHOXPEGOX), EC 1.1.1.1
   3,4-Dihydroxymandelaldehyde + H+ + NADH ⇌ 3,4-Dihydroxyphenylethyleneglycol + NAD+  (cytosol)
   Genes: g.1031.peg.2192 or g.1031.peg.2912 or g.1031.peg.2855 or g.1031.peg.2616 or g.1031.peg.2418

2. prephenate dehydrogenase (PPND), EC 1.3.1.12
   NAD+ + Prephenate → 3-(4-hydroxyphenyl)pyruvate + CO2 + NADH  (cytosol)
   Genes: g.1031.peg.2866

3. Tyrosine Transaminase (TYRTA), EC 2.6.1.1, 2.6.1.5, 2.6.1.57
   2-Oxoglutarate + L-tyrosine ⇌ 3-(4-hydroxyphenyl)pyruvate + L-glutamate(1-)  (cytosol)
   Genes: (g.1031.peg.1244 or g.1031.peg.624) or (g.1031.peg.1023 and unknown gene)

4. PrephenateNADP+ oxidoreductase(decarboxylating) (PPND2), EC 1.3.1.13
   NADP+ + Prephenate → 3-(4-hydroxyphenyl)pyruvate + CO2 + NADPH  (cytosol)
   Genes: g.1031.peg.2866

Genes: g.1031.peg.2192, g.1031.peg.2912, g.1031.peg.2855, g.1031.peg.2616, g.1031.peg.2418, g.1031.peg.2866, g.1031.peg.1244, g.1031.peg.624, g.1031.peg.1023